A KEGG organism pathway
Organism: Janthinobacterium sp. B9-8 (Prokaryotes > Bacteria > Betaproteobacteria > Janthinobacterium)
Derived from the reference map by orthology, which does not show that the pathway is active here.

Reactions:
* (5S,6S)-6-Amino-5-hydroxycyclohexa-1,3-diene-1-carboxylate <=> (1R,6S)-6-Amino-5-oxocyclohex-2-ene-1-carboxylate (R09707, EC 5.3.3.17). Catalysed by trans-2,3-dihydro-3-hydroxyanthranilate isomerase: VN23_00085, VN23_13765.
* Chorismate => Anthranilate. Chorismate + L-Glutamine <=> Anthranilate + Pyruvate + L-Glutamate (R00986, EC 4.1.3.27). Catalysed by anthranilate synthase component I: VN23_04030; anthranilate synthase component II: VN23_03980.

Name of this pathway: Phenazine biosynthesis - Janthinobacterium sp. B9-8
KEGG pathway jab00405
Class: Metabolism > Biosynthesis of other secondary metabolites
